tmpcompute (MatheusAmorim7/PhysiCellHepatocito): Fructose and mannose metabolism
Organism: an organism or community that the file does not name
5 reactions.
The model file names no subsystems; reactions are grouped by the subsystem or pathway that their identifiers have in BiGG, VMH, KEGG or MetaCyc, so a group may be only a fragment of its pathway.

- Fructose(c) + ITP(c) <=> Fructose-6P(c) + IDP(c) in the cyto. Glycolysis / Glyconeogenesis EC:2.7.1.1, no gene assigned.
- UTP(c) + Fructose-6P(c) <=> UDP(c) + Fructose-1,6PP(c) in the cyto. UTP:D-fructose-6-phosphate 1-phosphotransferase EC:2.7.1.11, no gene assigned.
- Fructose(c) + dATP(c) <=> Fructose-6P(c) + dADP(c) in the cyto. Glycolysis / Glyconeogenesis EC:2.7.1.1, no gene assigned.
- Mannose(c) + dATP(c) <=> Mannose-6P(c) + dADP(c) in the cyto. Glycolysis / Glyconeogenesis EC:2.7.1.1, no gene assigned.
- Mannose(c) + ITP(c) <=> Mannose-6P(c) + IDP(c) in the cyto. Glycolysis / Glyconeogenesis EC:2.7.1.1, no gene assigned.